One subsystem of AGORA2 Salmonella enterica subsp enterica serovar Heidelberg str 41565, a genome-scale metabolic model of Salmonella enterica subsp enterica serovar Heidelberg str 41565, version 2.01: 23 reactions and 31 genes.

reaction | equation | compartment | EC | gene rule | PMID
3, 4-Dihydroxyphenylethyleneglycol:NAD+ Oxidoreductase | 3,4-Dihydroxymandelaldehyde + proton + Nicotinamide adenine dinucleotide - reduced ⇌ 3,4-Dihydroxyphenylethyleneglycol + Nicotinamide adenine dinucleotide | cytosol | 1.1.1.1 | WP_000152574.1 or SEEH1565_RS37140 or SEEH1565_RS36825 or WP_000864920.1 | -
3-Hydroxyphenylacetate,NADH:oxygen oxidoreductase (3-hydroxylating) | 3-Hydroxyphenylacetate + proton + Nicotinamide adenine dinucleotide - reduced + O2 → (3,4-dihydroxyphenyl)acetate + Water + Nicotinamide adenine dinucleotide | cytosol | 1.14.13.3 | SEEH1565_RS47140 | -
3,4-dihydroxyphenylacetate 2,3-dioxygenase | (3,4-dihydroxyphenyl)acetate + O2 → 5-Carboxymethyl-2-hydroxymuconate semialdehyde + proton | cytosol | 1.13.11.15 | (WP_000516978.1 or SEEH1565_RS47120) or (SEEH1565_RS47120 or WP_000516978.1) | -
4 carboxy 2 hydroxymuconate 6 semialdehyde dehydrogenase | 5-Carboxymethyl-2-hydroxymuconate semialdehyde + Water + Nicotinamide adenine dinucleotide → 5-Carboxymethyl-2-hydroxymuconate + 2 proton + Nicotinamide adenine dinucleotide - reduced | cytosol | 1.1.1.312 | WP_000723524.1 or SEEH1565_RS47125 | -
5 carboxymethyl 2 hydroxymuconate delta isomerase | 5-Carboxymethyl-2-hydroxymuconate ⇌ 5-Carboxy-2-oxohept-3-enedioate | cytosol | 5.3.3.10 | SEEH1565_RS47115 | -
5 carboxy 2 oxohept 3 enedioate decarboxylation | 5-Carboxy-2-oxohept-3-enedioate + proton → 2-Hydroxyhepta-2-4-dienedioate + Carbon dioxide | cytosol | 4.1.1.68 | SEEH1565_RS47130 | -
2-hydroxyhepta-2,4-diene-1,7-dioate isomerase | 2-Hydroxyhepta-2-4-dienedioate ⇌ 2-Oxohept-3-ene-1,7-dioate | cytosol | 4.1.1.68 | SEEH1565_RS47130 or WP_000679220.1 | -
2-oxo-hept-3-ene-1,7-dioate hydratase | 2-Oxohept-3-ene-1,7-dioate + Water → 2,4-Dihydroxyhept-2-enedioate | cytosol | 4.2.1.- | SEEH1565_RS47110 or WP_000884795.1 | -
2,4-dihydroxyhept-2-ene-1,7-dioic acid aldolase | 2,4-Dihydroxyhept-2-enedioate → Pyruvate + Succinic semialdehyde | cytosol | 4.1.2.52 | SEEH1565_RS47105 | -
4- (2-Aminoethyl)-1, 2-Benzenediol:Oxygen Oxidoreductase (Deaminating) (Flavin-Containing) | Dopamine + Water + O2 → 3,4-Dihydroxyphenylacetaldehyde + Hydrogen peroxide + Ammonium | cytosol | 1.4.3.21, 1.4.3.4, 1.4.9.2, 1.4.99.4 | WP_001094307.1 | -
Gentisate:oxygen 1,2-oxidoreductase (decyclizing) | 2,5-dihydroxybenzoate + O2 ⇌ proton + Maleylpyruvate | cytosol | - | SEEH1565_RS28215 or WP_001289857.1 | -
3-Maleylpyruvate cis-trans-isomerase | Maleylpyruvate ⇌ 3-Fumarylpyruvate | cytosol | - | WP_000861341.1 or WP_000969434.1 | -
Arogenate dehydrogenase (NAD+) | L-Arogenate + Nicotinamide adenine dinucleotide ⇌ Carbon dioxide + Nicotinamide adenine dinucleotide - reduced + L-tyrosine | cytosol | 1.3.1.43 | 1128963.3.2694_10_23.peg | -
2-iminoacetate synthase | S-Adenosyl-L-methionine + Nicotinamide adenine dinucleotide phosphate - reduced + L-tyrosine ⇌ 5-Deoxyadenosine + proton + Iminoglycine + L-methionine + Nicotinamide adenine dinucleotide phosphate + p-Cresol | cytosol | - | 1128963.3.3617.peg | -
Tyrosine Transaminase | 2-Oxoglutarate + L-tyrosine ⇌ 3-(4-hydroxyphenyl)pyruvate + L-glutamate | cytosol | 2.6.1.1, 2.6.1.5, 2.6.1.57, 2.6.1.9 | 1128963.3.1530_21.peg or 1128963.3.1675_21.peg or 1128963.3.1971_16.peg or 1128963.3.2718_21.peg or 1128963.3.4311_20.peg | -
4-Hydroxyphenylpyruvate:oxygen oxidoreductase (decarboxylating) | 2 3-(4-hydroxyphenyl)pyruvate + O2 → 2 4-hydroxyphenylacetate + 2 Carbon dioxide | cytosol | - | WP_000815309.1 | -
4-hydroxyphenylacetate,nadh[c]:oxygen oxidoreductase (3-hydroxylating) | 4-hydroxyphenylacetate + proton + Nicotinamide adenine dinucleotide - reduced + O2 → (3,4-dihydroxyphenyl)acetate + Water + Nicotinamide adenine dinucleotide | cytosol | 1.14.13.3 | SEEH1565_RS47140 | -
Methylamine Oxidase | Water + methylammonium + O2 → formaldehyde + Hydrogen peroxide + Ammonium | cytosol | 1.4.3.6 | WP_001094307.1 | -
prephenate dehydrogenase | Nicotinamide adenine dinucleotide + Prephenate → 3-(4-hydroxyphenyl)pyruvate + Carbon dioxide + Nicotinamide adenine dinucleotide - reduced | cytosol | 1.3.1.12 | 1128963.3.2694_10_23.peg | -
PrephenateNADP+ oxidoreductase(decarboxylating) | Nicotinamide adenine dinucleotide phosphate + Prephenate → 3-(4-hydroxyphenyl)pyruvate + Carbon dioxide + Nicotinamide adenine dinucleotide phosphate - reduced | cytosol | 1.3.1.13 | SEEH1565_RS38870 | -
ATP:[protein]-L-tyrosine O-phosphotransferase (receptor-type) | ATP + proton + Protein tyrosine ⇌ Protein Tyrosine Phosphate + ADP | cytosol | - | WP_001145342.1 | -
Catechol O-Methyltransferase | S-Adenosyl-L-methionine + Tyramine → N-methyltyraminium + S-Adenosyl-L-homocysteine + proton | cytosol | 2.1.1.6 | SEEH1565_RS30565 | -
Tyramine:Oxygen Oxidoreductase (Deaminating) (Flavin-Containing) (Cytosol) | Water + O2 + Tyramine → (4-hydroxyphenyl)acetaldehyde + Hydrogen peroxide + Ammonium | cytosol | 1.4.3.21, 1.4.3.4, 1.4.9.2, 1.4.99.4 | WP_001094307.1 | -

Genes: 1128963.3.3617.peg, WP_000152574.1, SEEH1565_RS37140, SEEH1565_RS36825, WP_000864920.1, WP_000815309.1, SEEH1565_RS47140, WP_001094307.1, WP_000723524.1, SEEH1565_RS47125, SEEH1565_RS47130, SEEH1565_RS47115, SEEH1565_RS47105, WP_000516978.1, SEEH1565_RS47120, SEEH1565_RS28215, WP_001289857.1, WP_000679220.1, 1128963.3.2694_10_23.peg, WP_000861341.1, WP_000969434.1, SEEH1565_RS47110, WP_000884795.1, SEEH1565_RS38870, WP_001145342.1, SEEH1565_RS30565, 1128963.3.1530_21.peg, 1128963.3.1675_21.peg, 1128963.3.1971_16.peg, 1128963.3.2718_21.peg, 1128963.3.4311_20.peg

Subsystem: Tyrosine metabolism